A KEGG organism pathway
Organism: Terrirhizobium terrae (Prokaryotes > Bacteria > Alphaproteobacteria > Terrirhizobium) (part 2 of 2)
Projected from a reference pathway through KEGG orthologs, so not all of it need apply to this organism.

[Further reactions]
* (Z)-But-2-ene-1,2,3-tricarboxylate <=> (2S,3R)-3-Hydroxybutane-1,2,3-tricarboxylate. (2S,3R)-3-Hydroxybutane-1,2,3-tricarboxylate <=> (Z)-But-2-ene-1,2,3-tricarboxylate + H2O (R04425, EC 4.2.1.99). Catalysed by aconitate hydratase A / 2-methylisocitrate dehydratase: acnA.
* Acetaldehyde <=> Acetate. Acetaldehyde + NAD+ + H2O <=> Acetate + NADH + H+ (R00710, EC 1.2.1.3). Catalysed by aldehyde dehydrogenase (NAD+): N7E02_08745.
* Acetaldehyde <=> Acetate. Acetaldehyde + NADP+ + H2O <=> Acetate + NADPH + H+ (R00711, EC 1.2.1.-). Catalysed by aldehyde dehydrogenase: N7E02_24080.
* Glycolate <=> Glyoxylate. Glycolate + NADP+ <=> Glyoxylate + NADPH + H+ (R00465, EC 1.1.1.79). Catalysed by glyoxylate/hydroxypyruvate reductase: N7E02_16520.
* Glycolate <=> Glyoxylate. Glycolate + Oxygen <=> Glyoxylate + Hydrogen peroxide (R00475, EC 1.1.3.15). Catalysed by glycolate dehydrogenase iron-sulfur subunit: glcF (N7E02_19585).
* Glycolate <=> Glyoxylate. Glycolate + Acceptor <=> Glyoxylate + Reduced acceptor (R00476, EC 1.1.99.14). Catalysed by glycolate dehydrogenase iron-sulfur subunit: glcF.
* Glycolate <=> Glyoxylate. Glycolate + NAD+ <=> Glyoxylate + NADH + H+ (R00717, EC 1.1.1.26). Catalysed by glyoxylate reductase: N7E02_16245.
* Succinate <=> Succinyl-CoA. Succinyl-CoA + Acetate <=> Acetyl-CoA + Succinate (R10343, EC 2.8.3.18). Catalysed by succinyl-CoA:acetate CoA-transferase: N7E02_00950.
* (S)-Malate <=> Glyoxylate. (S)-Malate + CoA <=> Acetyl-CoA + H2O + Glyoxylate (R00472, EC 2.3.3.9). Catalysed by malate synthase: N7E02_15395.
* Pyruvate <=> Phosphoenolpyruvate. ATP + Pyruvate <=> ADP + Phosphoenolpyruvate (R00200, EC 2.7.1.40). Catalysed by pyruvate kinase: pyk (N7E02_09325).
* Pyruvate <=> Acetyl-CoA. Pyruvate + CoA + NAD+ <=> Acetyl-CoA + CO2 + NADH + H+ (R00209, EC 1.2.1.104). Catalysed by pyruvate dehydrogenase E1 component subunit alpha: pdhA (N7E02_27055); dihydrolipoyl dehydrogenase: lpdA (N7E02_12970), lpdA (N7E02_27030); pyruvate dehydrogenase E2 component (dihydrolipoyllysine-residue acetyltransferase): N7E02_27045.
* Succinate semialdehyde <=> Succinate. Succinate semialdehyde + NAD+ + H2O <=> Succinate + NADH + H+ (R00713, EC 1.2.1.16). Catalysed by succinate-semialdehyde dehydrogenase / glutarate-semialdehyde dehydrogenase: N7E02_10555.
* Succinate semialdehyde <=> Succinate. Succinate semialdehyde + NADP+ + H2O <=> Succinate + NADPH + H+ (R00714, EC 1.2.1.16, 1.2.1.79). Catalysed by succinate-semialdehyde dehydrogenase / glutarate-semialdehyde dehydrogenase: N7E02_10555.
* (S)-3-Hydroxybutanoyl-CoA <=> Acetoacetyl-CoA. (S)-3-Hydroxybutanoyl-CoA + NADP+ <=> Acetoacetyl-CoA + NADPH + H+ (R01976, EC 1.1.1.157). Catalysed by 3-hydroxybutyryl-CoA dehydrogenase: N7E02_12525.
* L-Glutamate <=> L-Glutamine. 2 L-Glutamate + NADP+ <=> L-Glutamine + 2-Oxoglutarate + NADPH + H+ (R00114, EC 1.4.1.13). Catalysed by glutamate synthase (NADPH) small chain: N7E02_09525.
* 2-Oxoglutarate <=> Succinyl-CoA. 2-Oxoglutarate + CoA + NAD+ <=> Succinyl-CoA + CO2 + NADH + H+ (R08549, EC 1.2.1.105). Catalysed by 2-oxoglutarate dehydrogenase E1 component: N7E02_12985; dihydrolipoyl dehydrogenase: lpdA.
* 5-Aminolevulinate <=> Porphobilinogen. 2 5-Aminolevulinate <=> Porphobilinogen + 2 H2O (R00036, EC 4.2.1.24). Catalysed by porphobilinogen synthase: hemB (N7E02_22845).
* Uroporphyrinogen III <=> Precorrin 2. 2 S-Adenosyl-L-methionine + Uroporphyrinogen III <=> 2 S-Adenosyl-L-homocysteine + Precorrin 2 (R03194, EC 2.1.1.107). Catalysed by uroporphyrin-III C-methyltransferase / precorrin-2 dehydrogenase / sirohydrochlorin ferrochelatase: cysG (N7E02_26910); uroporphyrin-III C-methyltransferase: cobA (N7E02_14610).
* Precorrin 2 <=> Sirohydrochlorin. Precorrin 2 + NAD+ <=> Sirohydrochlorin + NADH + H+ (R03947, EC 1.3.1.76). Catalysed by uroporphyrin-III C-methyltransferase / precorrin-2 dehydrogenase / sirohydrochlorin ferrochelatase: cysG.
* Isocitrate <=> Glyoxylate. Isocitrate <=> Succinate + Glyoxylate (R00479, EC 4.1.3.1). Catalysed by isocitrate/methylisocitrate lyase: aceA (N7E02_19185).
* 3-Phospho-D-glycerate <=> 3-Phosphonooxypyruvate. 3-Phospho-D-glycerate + NAD+ <=> 3-Phosphonooxypyruvate + NADH + H+ (R01513, EC 1.1.1.95). Catalysed by D-3-phosphoglycerate dehydrogenase / 2-oxoglutarate reductase: serA (N7E02_08935).
* Glycerone phosphate <=> Methylglyoxal. Glycerone phosphate <=> Methylglyoxal + Orthophosphate (R01016, EC 4.2.3.3). Catalysed by methylglyoxal synthase: N7E02_16480.
* D-Ribose 5-phosphate <=> 5-Phospho-alpha-D-ribose 1-diphosphate. ATP + D-Ribose 5-phosphate <=> AMP + 5-Phospho-alpha-D-ribose 1-diphosphate (R01049, EC 2.7.6.1). Catalysed by ribose-phosphate pyrophosphokinase: N7E02_28305.
* D-Lysine <=> 6-Amino-2-oxohexanoate. D-Lysine + 2-Oxo acid <=> 6-Amino-2-oxohexanoate + D-Amino acid (R02851, EC 2.6.1.21). Catalysed by D-alanine transaminase: N7E02_26965.
* L-Serine <=> O-Acetyl-L-serine. L-Serine + Acetyl-CoA <=> O-Acetyl-L-serine + CoA (R00586, EC 2.3.1.30). Catalysed by serine O-acetyltransferase: cysE (N7E02_27215).
* L-Serine <=> 5,10-Methylenetetrahydromethanopterin. L-Serine + 5,6,7,8-Tetrahydromethanopterin <=> 5,10-Methylenetetrahydromethanopterin + Glycine + H2O (R09099, EC 2.1.2.1). Catalysed by glycine hydroxymethyltransferase: N7E02_22885.
* 2-Phospho-D-glycerate <=> 3-Phospho-D-glycerate (R01518, EC 5.4.2.11). Catalysed by 2,3-bisphosphoglycerate-dependent phosphoglycerate mutase: N7E02_16460.
* alpha-D-Glucose 6-phosphate <=> beta-D-Fructose 6-phosphate (R02740, EC 5.3.1.9). Catalysed by glucose-6-phosphate isomerase: pgi.
* 3-Fumarylpyruvate <=> Fumarate + Pyruvate. 3-Fumarylpyruvate + H2O <=> Fumarate + Pyruvate (R01085, EC 3.7.1.20). Catalysed by fumarylpyruvate hydrolase: N7E02_25835.
* Formate <=> CO2. Formate + NAD+ <=> H+ + CO2 + NADH (R00519, EC 1.17.1.9). Catalysed by formate dehydrogenase subunit gamma: N7E02_12865.
* 2,3-Dihydroxytoluene <=> 2-Hydroxy-6-keto-2,4-heptadienoate. 2,3-Dihydroxytoluene + Oxygen <=> 2-Hydroxy-6-keto-2,4-heptadienoate (R04089, EC 1.13.11.2). Catalysed by catechol 2,3-dioxygenase: N7E02_21110.
* S-Formylglutathione <=> Formate. S-Formylglutathione + H2O <=> Formate + Glutathione (R00527, EC 3.1.2.12). Catalysed by S-formylglutathione hydrolase: fghA (N7E02_25695).
* N-Methyl-L-glutamate <=> Formaldehyde. N-Methyl-L-glutamate + Acceptor + H2O <=> L-Glutamate + Formaldehyde + Reduced acceptor (R00609, EC 1.5.99.5). Catalysed by methylglutamate dehydrogenase subunit A: N7E02_08575; methylglutamate dehydrogenase subunit B: N7E02_08570; methylglutamate dehydrogenase subunit C: N7E02_08565.
* D-Gluconic acid <=> 2-Keto-D-gluconic acid. D-Gluconic acid + FAD <=> 2-Keto-D-gluconic acid + FADH2 (R01741, EC 1.1.99.3). Catalysed by gluconate 2-dehydrogenase gamma chain: N7E02_10095.
* 2-Dehydro-3-deoxy-D-gluconate <=> (4S)-4,6-Dihydroxy-2,5-dioxohexanoate. 2-Dehydro-3-deoxy-D-gluconate + NAD+ <=> (4S)-4,6-Dihydroxy-2,5-dioxohexanoate + NADH + H+ (R01542, EC 1.1.1.127). Catalysed by 2-dehydro-3-deoxy-D-gluconate 5-dehydrogenase: kduD (N7E02_02530), kduD (N7E02_16135).
* L-Aspartate 4-semialdehyde <=> (2S,4S)-4-Hydroxy-2,3,4,5-tetrahydrodipicolinate. L-Aspartate 4-semialdehyde + Pyruvate <=> (2S,4S)-4-Hydroxy-2,3,4,5-tetrahydrodipicolinate + H2O (R10147, EC 4.3.3.7). Catalysed by 4-hydroxy-tetrahydrodipicolinate synthase: N7E02_00265, N7E02_01265.
* 5-Hydroxyectoine <=> (2S,3S)-2-Acetamido-3-hydroxy-4-aminobutyrate. 5-Hydroxyectoine + H2O <=> (2S,3S)-2-Acetamido-3-hydroxy-4-aminobutyrate (R13638, EC 3.5.4.44). Catalysed by ectoine hydrolase: doeA.
* 3-Hydroxypimeloyl-CoA <=> 3-Oxopimeloyl-CoA. 3-Hydroxypimeloyl-CoA + NAD+ <=> 3-Oxopimeloyl-CoA + NADH + H+ (R05305, EC 1.1.1.35). Catalysed by 3-hydroxyacyl-CoA dehydrogenase / enoyl-CoA hydratase / 3-hydroxybutyryl-CoA epimerase: N7E02_18595.
* Xanthine <=> Urate. Xanthine + NAD+ + H2O <=> Urate + NADH + H+ (R02103, EC 1.17.1.4). Catalysed by xanthine dehydrogenase YagR molybdenum-binding subunit: N7E02_00470; xanthine dehydrogenase YagS FAD-binding subunit: N7E02_04415; xanthine dehydrogenase small subunit: xdhA (N7E02_29000); xanthine dehydrogenase large subunit: xdhB (N7E02_29005); xanthine dehydrogenase YagT iron-sulfur-binding subunit: N7E02_06055, N7E02_11025.
* (S)-Allantoin <=> Allantoate. (S)-Allantoin + H2O <=> Allantoate (R02425, EC 3.5.2.5). Catalysed by allantoinase: N7E02_00890; allantoinase: puuE (N7E02_29155).
* Urea <=> HCO3- + Ammonia. Urea + 2 H2O <=> HCO3- + 2 Ammonia (R13420, EC 3.5.1.5). Catalysed by urease subunit alpha: ureC (N7E02_08420); urease subunit beta: N7E02_08435; urease subunit gamma: N7E02_08445.
* Ammonia <=> L-Glutamine. ATP + L-Glutamate + Ammonia <=> ADP + Orthophosphate + L-Glutamine (R00253, EC 6.3.1.2). Catalysed by glutamine synthetase: N7E02_08300, N7E02_19160.
* (S)-Ureidoglycine <=> (S)-Ureidoglycolate. (S)-Ureidoglycine + H2O <=> (S)-Ureidoglycolate + Ammonia (R05554, EC 3.5.3.26). Catalysed by (S)-ureidoglycine aminohydrolase: N7E02_00440.
* O-Succinyl-L-homoserine + Hydrogen sulfide <=> L-Homocysteine + Succinate (R01288, EC 2.5.1.-). Catalysed by O-succinylhomoserine sulfhydrylase: N7E02_18265.
* 3-Oxoadipate <=> 3-Oxoadipyl-CoA. Succinyl-CoA + 3-Oxoadipate <=> Succinate + 3-Oxoadipyl-CoA (R02990, EC 2.8.3.6). Catalysed by 3-oxoadipate CoA-transferase, beta subunit: N7E02_01955.
* Thiosulfate <=> Sulfite. Thiosulfate + Cyanide ion <=> Sulfite + Thiocyanate (R01931, EC 2.8.1.1). Catalysed by thiosulfate/3-mercaptopyruvate sulfurtransferase: sseA (N7E02_24380).
* D-Glucose 1-phosphate <=> UDP-glucose. UTP + D-Glucose 1-phosphate <=> Diphosphate + UDP-glucose (R00289, EC 2.7.7.9). Catalysed by UTP--glucose-1-phosphate uridylyltransferase: galU (N7E02_09495), N7E02_11040.
* D-Fructose 1-phosphate <=> Glycerone phosphate. D-Fructose 1-phosphate <=> Glycerone phosphate + D-Glyceraldehyde (R02568, EC 4.1.2.13). Catalysed by fructose-bisphosphate aldolase, class I: N7E02_09195.
* D-Glucono-1,5-lactone <=> D-Gluconic acid. D-Glucono-1,5-lactone + H2O <=> D-Gluconic acid (R01519, EC 3.1.1.17). Catalysed by gluconolactonase: N7E02_16700.
* beta-D-Glucose <=> beta-D-Glucose 6-phosphate. ATP + beta-D-Glucose <=> ADP + beta-D-Glucose 6-phosphate (R01600, EC 2.7.1.2). Catalysed by glucokinase: N7E02_16475.
* alpha-D-Glucose <=> alpha-D-Glucose 6-phosphate. ATP + alpha-D-Glucose <=> ADP + alpha-D-Glucose 6-phosphate (R01786, EC 2.7.1.2). Catalysed by glucokinase: N7E02_16475.
* myo-Inositol <=> 2,4,6/3,5-Pentahydroxycyclohexanone. myo-Inositol + NAD+ <=> 2,4,6/3,5-Pentahydroxycyclohexanone + NADH + H+ (R01183, EC 1.1.1.18). Catalysed by myo-inositol 2-dehydrogenase / D-chiro-inositol 1-dehydrogenase: iolG (N7E02_07815).
* 3D-3,5/4-Trihydroxycyclohexane-1,2-dione <=> 5-Deoxy-D-glucuronate. 3D-3,5/4-Trihydroxycyclohexane-1,2-dione + H2O <=> 5-Deoxy-D-glucuronate (R08603, EC 3.7.1.22). Catalysed by 3D-(3,5/4)-trihydroxycyclohexane-1,2-dione acylhydrolase (decyclizing): iolD (N7E02_07785).
* 5-Deoxy-D-glucuronate <=> 2-Deoxy-5-keto-D-gluconic acid (R08503, EC 5.3.1.30). Catalysed by 5-deoxy-glucuronate isomerase: iolB (N7E02_07775).
* Pyridoxine <=> Pyridoxal. Pyridoxine + NADP+ <=> Pyridoxal + NADPH + H+ (R01708, EC 1.1.1.65). Catalysed by pyridoxine 4-dehydrogenase: N7E02_10010.
* L-Homoserine <=> O-Phospho-L-homoserine. ATP + L-Homoserine <=> ADP + O-Phospho-L-homoserine (R01771, EC 2.7.1.39). Catalysed by homoserine kinase type II: N7E02_20370.
* L-Homoserine <=> L-Aspartate 4-semialdehyde. L-Homoserine + NAD+ <=> L-Aspartate 4-semialdehyde + NADH + H+ (R01773, EC 1.1.1.3). Catalysed by homoserine dehydrogenase: N7E02_24795.
* L-Homoserine <=> L-Aspartate 4-semialdehyde. L-Homoserine + NADP+ <=> L-Aspartate 4-semialdehyde + NADPH + H+ (R01775, EC 1.1.1.3). Catalysed by homoserine dehydrogenase: N7E02_24795.
* L-Homoserine <=> O-Succinyl-L-homoserine. Succinyl-CoA + L-Homoserine <=> CoA + O-Succinyl-L-homoserine (R01777, EC 2.3.1.46). Catalysed by homoserine O-succinyltransferase/O-acetyltransferase: metA (N7E02_13505).
* D-Mannonate <=> D-Fructuronate. D-Mannonate + NAD+ <=> D-Fructuronate + NADH + H+ (R02454, EC 1.1.1.57). Catalysed by fructuronate reductase: N7E02_03345.
* epsilon-Caprolactone <=> 6-Hydroxyhexanoic acid. epsilon-Caprolactone + H2O <=> 6-Hydroxyhexanoic acid (R03751, EC 3.1.1.17). Catalysed by gluconolactonase: N7E02_16700.
* N-Succinyl-LL-2,6-diaminoheptanedioate <=> LL-2,6-Diaminoheptanedioate. N-Succinyl-LL-2,6-diaminoheptanedioate + H2O <=> Succinate + LL-2,6-Diaminoheptanedioate (R02734, EC 3.5.1.18). Catalysed by succinyl-diaminopimelate desuccinylase: N7E02_01355, dapE (N7E02_18000).
* LL-2,6-Diaminoheptanedioate <=> meso-2,6-Diaminoheptanedioate (R02735, EC 5.1.1.7). Catalysed by diaminopimelate epimerase: dapF (N7E02_13325).
* meso-2,6-Diaminoheptanedioate <=> L-Lysine. meso-2,6-Diaminoheptanedioate <=> L-Lysine + CO2 (R00451, EC 4.1.1.20). Catalysed by diaminopimelate decarboxylase: lysA (N7E02_12555).
* (2E)-5-Methylhexa-2,4-dienoyl-CoA <=> 3-Hydroxy-5-methylhex-4-enoyl-CoA. (2E)-5-Methylhexa-2,4-dienoyl-CoA + H2O <=> 3-Hydroxy-5-methylhex-4-enoyl-CoA (R08093, EC 4.2.1.17). Catalysed by enoyl-CoA hydratase: N7E02_17655; 3-hydroxyacyl-CoA dehydrogenase / enoyl-CoA hydratase / 3-hydroxybutyryl-CoA epimerase: N7E02_18595.
* 3-Hydroxy-5-methylhex-4-enoyl-CoA <=> 5-Methyl-3-oxo-4-hexenoyl-CoA. 3-Hydroxy-5-methylhex-4-enoyl-CoA + NAD+ <=> 5-Methyl-3-oxo-4-hexenoyl-CoA + NADH + H+ (R08094, EC 1.1.1.35). Catalysed by 3-hydroxyacyl-CoA dehydrogenase / enoyl-CoA hydratase / 3-hydroxybutyryl-CoA epimerase: N7E02_18595.
* O-Phospho-L-serine <=> 3-Phosphonooxypyruvate. O-Phospho-L-serine + 2-Oxoglutarate <=> 3-Phosphonooxypyruvate + L-Glutamate (R04173, EC 2.6.1.52). Catalysed by phosphoserine aminotransferase: N7E02_08940.
* 2,3,4,5-Tetrahydrodipicolinate <=> (2S,4S)-4-Hydroxy-2,3,4,5-tetrahydrodipicolinate. 2,3,4,5-Tetrahydrodipicolinate + NAD+ + H2O <=> (2S,4S)-4-Hydroxy-2,3,4,5-tetrahydrodipicolinate + NADH + H+ (R04198, EC 1.17.1.8). Catalysed by 4-hydroxy-tetrahydrodipicolinate reductase: dapB (N7E02_16465).
* 2,3,4,5-Tetrahydrodipicolinate <=> (2S,4S)-4-Hydroxy-2,3,4,5-tetrahydrodipicolinate. 2,3,4,5-Tetrahydrodipicolinate + NADP+ + H2O <=> (2S,4S)-4-Hydroxy-2,3,4,5-tetrahydrodipicolinate + NADPH + H+ (R04199, EC 1.17.1.8). Catalysed by 4-hydroxy-tetrahydrodipicolinate reductase: dapB.
* Protoanemonin <=> cis-Acetylacrylate. Protoanemonin + H2O <=> cis-Acetylacrylate (R05510, EC 3.1.1.45). Catalysed by carboxymethylenebutenolidase: N7E02_19525.
* 2,3,4,5-Tetrahydrodipicolinate <=> N-Succinyl-2-L-amino-6-oxoheptanedioate. Succinyl-CoA + 2,3,4,5-Tetrahydrodipicolinate + H2O <=> CoA + N-Succinyl-2-L-amino-6-oxoheptanedioate (R04365, EC 2.3.1.117). Catalysed by 2,3,4,5-tetrahydropyridine-2,6-dicarboxylate N-succinyltransferase: dapD (N7E02_18005).
* N-Succinyl-LL-2,6-diaminoheptanedioate <=> N-Succinyl-2-L-amino-6-oxoheptanedioate. N-Succinyl-LL-2,6-diaminoheptanedioate + 2-Oxoglutarate <=> N-Succinyl-2-L-amino-6-oxoheptanedioate + L-Glutamate (R04475, EC 2.6.1.17). Catalysed by acetylornithine/N-succinyldiaminopimelate aminotransferase: N7E02_18245.
* cis-4-Carboxymethylenebut-2-en-4-olide <=> 2-Maleylacetate. cis-4-Carboxymethylenebut-2-en-4-olide + H2O <=> 2-Maleylacetate (R03893, EC 3.1.1.45). Catalysed by carboxymethylenebutenolidase: N7E02_19525.
* 3-Sulfocatechol <=> 2-Hydroxymuconate. 3-Sulfocatechol + Oxygen + H2O <=> 2-Hydroxymuconate + Sulfite (R07795, EC 1.13.11.2). Catalysed by catechol 2,3-dioxygenase: N7E02_21110.
* Chloroacetaldehyde <=> Chloroacetic acid. Chloroacetaldehyde + NAD+ + H2O <=> Chloroacetic acid + NADH + H+ (R05286, EC 1.2.1.3). Catalysed by aldehyde dehydrogenase (NAD+): N7E02_08745.
* Chloroacetic acid <=> Glycolate. Chloroacetic acid + H2O <=> Glycolate + Hydrochloric acid (R05287, EC 3.8.1.2). Catalysed by 2-haloacid dehalogenase: N7E02_07285.
* trans-3-Chloroallyl aldehyde <=> trans-3-Chloroacrylic acid. trans-3-Chloroallyl aldehyde + H2O <=> trans-3-Chloroacrylic acid + 2 H+ (R05237, EC 1.2.1.3). Catalysed by aldehyde dehydrogenase (NAD+): N7E02_08745.
* cis-3-Chloroallyl aldehyde <=> cis-3-Chloroacrylic acid. cis-3-Chloroallyl aldehyde + H2O <=> cis-3-Chloroacrylic acid + 2 H+ (R05238, EC 1.2.1.3). Catalysed by aldehyde dehydrogenase (NAD+): N7E02_08745.
* 3-Vinylcatechol <=> 2-Hydroxy-6-oxoocta-2,4,7-trienoate. 3-Vinylcatechol + Oxygen <=> 2-Hydroxy-6-oxoocta-2,4,7-trienoate (R05404, EC 1.13.11.2). Catalysed by catechol 2,3-dioxygenase: N7E02_21110.
* Phenylpropanoate <=> cis-3-(Carboxy-ethyl)-3,5-cyclo-hexadiene-1,2-diol. Phenylpropanoate + Oxygen + NADH + H+ <=> cis-3-(Carboxy-ethyl)-3,5-cyclo-hexadiene-1,2-diol + NAD+ (R06782, EC 1.14.12.19). Catalysed by 3-phenylpropionate/trans-cinnamate dioxygenase ferredoxin reductase component: N7E02_21985.
* 4-Chlorocatechol <=> 5-Chloro-2-hydroxymuconic semialdehyde. 4-Chlorocatechol + Oxygen <=> 5-Chloro-2-hydroxymuconic semialdehyde (R05406, EC 1.13.11.2). Catalysed by catechol 2,3-dioxygenase: N7E02_21110.
* cis-2-Chloro-4-carboxymethylenebut-2-en-1,4-olide <=> 2-Chloromaleylacetate. cis-2-Chloro-4-carboxymethylenebut-2-en-1,4-olide + H2O <=> 2-Chloromaleylacetate (R05511, EC 3.1.1.45). Catalysed by carboxymethylenebutenolidase: N7E02_19525.
* trans-4-Carboxymethylenebut-2-en-4-olide <=> 2-Maleylacetate. trans-4-Carboxymethylenebut-2-en-4-olide + H2O <=> 2-Maleylacetate (R06838, EC 3.1.1.45). Catalysed by carboxymethylenebutenolidase: N7E02_19525.
* D-Mannonate <=> 2-Dehydro-3-deoxy-D-gluconate. D-Mannonate <=> 2-Dehydro-3-deoxy-D-gluconate + H2O (R05606, EC 4.2.1.8). Catalysed by mannonate dehydratase: uxuA (N7E02_03350).
* 2,5-Dichloro-carboxymethylenebut-2-en-4-olide <=> 2,5-Dichloro-4-oxohex-2-enedioate. 2,5-Dichloro-carboxymethylenebut-2-en-4-olide + H2O <=> 2,5-Dichloro-4-oxohex-2-enedioate (R06835, EC 3.1.1.45). Catalysed by carboxymethylenebutenolidase: N7E02_19525.
* 5-Fluoromuconolactone <=> 2-Maleylacetate. 5-Fluoromuconolactone + H2O <=> 2-Maleylacetate + Hydrofluoric acid (R08120, EC 3.1.1.45). Catalysed by carboxymethylenebutenolidase: N7E02_19525.
* 4-Fluoromuconolactone <=> 2-Maleylacetate. 4-Fluoromuconolactone + H2O <=> 2-Maleylacetate + Hydrofluoric acid (R08121, EC 3.1.1.45). Catalysed by carboxymethylenebutenolidase: N7E02_19525.
* 2,3,5-Trichlorodienelactone <=> 2,3,5-Trichloromaleylacetate. 2,3,5-Trichlorodienelactone + H2O <=> 2,3,5-Trichloromaleylacetate (R09136, EC 3.1.1.45). Catalysed by carboxymethylenebutenolidase: N7E02_19525.
* 3-Chloro-2-methyldienelactone <=> 3-Chloro-2-methylmaleylacetate. 3-Chloro-2-methyldienelactone + H2O <=> 3-Chloro-2-methylmaleylacetate (R09220, EC 3.1.1.45). Catalysed by carboxymethylenebutenolidase: N7E02_19525.
* 2-Chloro-5-methyl-cis-dienelactone <=> 2-Chloro-5-methylmaleylacetate. 2-Chloro-5-methyl-cis-dienelactone + H2O <=> 2-Chloro-5-methylmaleylacetate (R09222, EC 3.1.1.45). Catalysed by carboxymethylenebutenolidase: N7E02_19525.
* 1D-chiro-Inositol <=> 1-Keto-D-chiro-inositol. 1D-chiro-Inositol + NAD+ <=> 1-Keto-D-chiro-inositol + NADH + H+ (R09951, EC 1.1.1.369). Catalysed by myo-inositol 2-dehydrogenase / D-chiro-inositol 1-dehydrogenase: iolG.

[Other genes on the map]
* N7E02_26420: (2Fe-2S)-binding protein [K04755]
* N7E02_02535: cupin domain-containing protein [K26933; EC 4.2.99.25]

The pathway described above: Microbial metabolism in diverse environments - Terrirhizobium terrae
KEGG pathway asit01120

[Modules complete in this genome]
* Pentose phosphate pathway, non-oxidative phase, fructose-6P => ribose-5P (M00007)
* CAM (Crassulacean acid metabolism), light (M00169)
